Vitamins and Cofactor Biosynthesis in an organism or community that the file does not name
Subsystem of JB_bin_3_pep (JianfengLiu1/Biohydrogen_GEMs_iMeta), a genome-scale metabolic model of an organism or community that the file does not name. It holds 3 reactions.
The model file names no subsystems; reactions are grouped by the subsystem or pathway that their identifiers have in BiGG, VMH, KEGG or MetaCyc, so a group may be only a fragment of its pathway.

1. Phosphopantothenate-cysteine ligase (PPNCL), EC 6.3.2.5
   D-4'-Phosphopantothenate + CTP + L-Cysteine => N-((R)-4-Phosphopantothenoyl)-L-cysteine + CDP + H+ + Phosphate  (cytosol)

2. 5-hydroxybenzimidazole synthase (5HBZIDS2)
   5-amino-1-(5-phospho-D-ribosyl)imidazole => 5-hydroxybenzimidazole + Formate + Ammonium + Phosphate  (cytosol)

3. 5-hydroxybenzimidazole methyltransferase (5HBZIDMT)
   5-hydroxybenzimidazole + 2 S-Adenosyl-L-methionine + NADPH => 5,6-Dimethylbenzimidazole + 2 S-Adenosyl-L-homocysteine + H2O + H+ + NADP+  (cytosol)